Pathway: Glutathione metabolism - Thermococcus sp. P6
KEGG pathway thy00480
Organism: Thermococcus sp. P6 (Prokaryotes > Archaea > Methanobacteriota > Thermococcus)
The steps and any description are KEGG's general ones. This genome's genes are matched to them by orthology.
Class: Metabolism > Metabolism of other amino acids

Reactions:
* 5-Oxoproline => L-Glutamate. ATP + 5-Oxoproline + 2 H2O <=> ADP + Orthophosphate + L-Glutamate (R00251, EC 3.5.2.9). Catalysed by 5-oxoprolinase (ATP-hydrolysing) subunit A: A3L12_04640.
* Putrescine => Spermidine. S-Adenosylmethioninamine + Putrescine <=> 5'-Methylthioadenosine + Spermidine (R01920, EC 2.5.1.16). Catalysed by spermidine synthase: A3L12_02180.
* Cadaverine => Aminopropylcadaverine. S-Adenosylmethioninamine + Cadaverine <=> 5'-Methylthioadenosine + Aminopropylcadaverine (R08359, EC 2.5.1.16). Catalysed by spermidine synthase: A3L12_02180.
